One subsystem of SRR9206510.asm1 (Gibbons-Lab/2021_microbiome_course_data), a genome-scale metabolic model of an organism or community that the file does not name: 106 reactions and 17 genes.
The model file names no subsystems; reactions are grouped by the subsystem or pathway that their identifiers have in BiGG, VMH, KEGG or MetaCyc, so a group may be only a fragment of its pathway.

- 2-Acyl-sn-glycero-3-phosphoethanolamine (n-C14:0) + ATP + Tetradecanoate (n-C14:0) => AMP + Phosphatidylethanolamine (ditetradecanoyl, n-C14:0) + Diphosphate in the cytosol. 2-acyl-glycerophospho-ethanolamine acyltransferase (n-C14:0), encoded by k141_29_8 or k141_82_99. MetaNetX MNXR94758.
- 2-Acyl-sn-glycero-3-phosphoethanolamine (n-C16:0) + ATP + Hexadecanoate (n-C16:0) => AMP + Phosphatidylethanolamine (dihexadecanoyl, n-C16:0) + Diphosphate in the cytosol. 2-acyl-glycerophospho-ethanolamine acyltransferase (n-C16:0) (EC 2.3.1.40), encoded by k141_29_8 or k141_82_99. MetaNetX MNXR94760.
- 2-Acyl-sn-glycero-3-phosphoethanolamine (n-C18:0) + ATP + Octadecanoate (n-C18:0) => AMP + Phosphatidylethanolamine (dioctadecanoyl, n-C18:0) + Diphosphate in the cytosol. 2-acyl-glycerophospho-ethanolamine acyltransferase (n-C18:0) (EC 2.3.1.40), encoded by k141_29_8 or k141_82_99. MetaNetX MNXR94762.
- 2-Acyl-sn-glycero-3-phosphoethanolamine (n-C18:1) + ATP + Octadecenoate (n-C18:1) => AMP + Phosphatidylethanolamine (dioctadec-11-enoyl, n-C18:1) + Diphosphate in the cytosol. 2-acyl-glycerophospho-ethanolamine acyltransferase (n-C18:1), encoded by k141_29_8 or k141_82_99. MetaNetX MNXR94763.
- 2-Acyl-sn-glycero-3-phosphoglycerol (n-C16:0) + ATP + Hexadecanoate (n-C16:0) => AMP + Phosphatidylglycerol (dihexadecanoyl, n-C16:0) + Diphosphate in the cytosol. 2-acyl-glycerophospho-glycerol acyltransferase (n-C16:0), encoded by k141_29_8 or k141_82_99. MetaNetX MNXR94774.
- 2 Phosphatidylglycerol (dihexadecanoyl, n-C16:0) <=> Cardiolipin (tetrahexadecanoyl, n-C16:0) + Glycerol in the cytosol. Cardiolipin synthase (n-C16:0), encoded by k141_35_12. MetaNetX MNXR96784.
- CDP-1,2-dihexadecanoylglycerol + Phosphatidylglycerol (dihexadecanoyl, n-C16:0) <=> Cardiolipin (tetrahexadecanoyl, n-C16:0) + CMP + H+ in the cytosol. CLS, no gene assigned.
- 2-Acyl-sn-glycero-3-phosphoglycerol (n-C18:1) + ATP + Octadecenoate (n-C18:1) => AMP + Phosphatidylglycerol (dioctadec-11-enoyl, n-C18:1) + Diphosphate in the cytosol. 2-acyl-glycerophospho-glycerol acyltransferase (n-C18:1), encoded by k141_29_8 or k141_82_99. MetaNetX MNXR94777.
- Dodecanoyl-ACP (n-C12:0ACP) + H+ + Phosphate => Acyl carrier protein + Dodecanoly-phosphate (n-C12:0) in the cytosol. Acyl-(acyl carrier protein):phosphate acyltransferase (C12:0), encoded by k141_182_68. MetaNetX MNXR95395.
- Dodecanoly-phosphate (n-C12:0) + H2O => Dodecanoate (n-C12:0) + 2 H+ + Phosphate in the cytosol. Acylphosphatase (C12:0), no gene assigned. MetaNetX MNXR95876.
- 2-Acyl-sn-glycero-3-phosphoethanolamine (n-C12:0) + ATP + Dodecanoate (n-C12:0) => AMP + Phosphatidylethanolamine (didodecanoyl, n-C12:0) + Diphosphate in the cytosol. 2-acyl-glycerophospho-ethanolamine acyltransferase (n-C12:0), encoded by k141_29_8 or k141_82_99. MetaNetX MNXR94757.
- 2-Acyl-sn-glycero-3-phosphoglycerol (n-C12:0) + ATP + Dodecanoate (n-C12:0) => AMP + Phosphatidylglycerol (didodecanoyl, n-C12:0) + Diphosphate in the cytosol. 2-acyl-glycerophospho-glycerol acyltransferase (n-C12:0), encoded by k141_29_8 or k141_82_99. MetaNetX MNXR94771.
- H+ + Phosphate + Cis-tetradec-7-enoyl-[acyl-carrier protein] (n-C14:1) => Acyl carrier protein + Tetradecanoyl-phosphate (n-C14:1) in the cytosol. Acyl-(acyl carrier protein):phosphate acyltransferase (C14:1), encoded by k141_182_68. MetaNetX MNXR95397.
- Glycerol 3-phosphate + Tetradecanoyl-phosphate (n-C14:1) => 1-tetradec-7-enoyl-sn-glycerol 3-phosphate + H+ + Phosphate in the cytosol. Acyl-phosphate:glycerol-3-phosphate acyltransferase (C14:1), no gene assigned. MetaNetX MNXR95871.
- 1-tetradec-7-enoyl-sn-glycerol 3-phosphate + Cis-tetradec-7-enoyl-[acyl-carrier protein] (n-C14:1) => Acyl carrier protein + 1,2-ditetradec-7-enoyl-sn-glycerol 3-phosphate in the cytosol. 1-tetradec-7-enoyl-sn-glycerol 3-phosphate O-acyltransferase (n-C14:1) (EC 2.3.1.51), encoded by k141_148_10. MetaNetX MNXR95560.
- CTP + H+ + 1,2-ditetradec-7-enoyl-sn-glycerol 3-phosphate => CDP-1,2-ditetradec-7-enoylglycerol + Diphosphate in the cytosol. CDP-diacylglycerol synthetase (n-C14:1) (EC 2.7.7.41), encoded by k141_188_5 or k141_55_11. MetaNetX MNXR97156.
- CDP-1,2-ditetradec-7-enoylglycerol + Glycerol 3-phosphate => CMP + H+ + Phosphatidylglycerophosphate (ditetradec-7-enoyl, n-C14:1) in the cytosol. Phosphatidylglycerol synthase (n-C14:1), no gene assigned. MetaNetX MNXR102591.
- H2O + Phosphatidylglycerophosphate (ditetradec-7-enoyl, n-C14:1) => Phosphatidylglycerol (ditetradec-7-enoyl, n-C14:1) + Phosphate in the cytosol. Phosphatidylglycerol phosphate phosphatase (n-C14:1), encoded by k141_125_20 or k141_142_1. MetaNetX MNXR102562.
- CDP-1,2-ditetradec-7-enoylglycerol + L-Serine => CMP + H+ + Phosphatidylserine (ditetradec-7-enoyl, n-C14:1) in the cytosol. Phosphatidylserine syntase (n-C14:1), encoded by k141_82_31. MetaNetX MNXR103268.
- H+ + Phosphatidylserine (ditetradec-7-enoyl, n-C14:1) => CO2 + Phosphatidylethanolamine (ditetradec-7-enoyl, n-C14:1) in the cytosol. Phosphatidylserine decarboxylase (n-C14:1), encoded by k141_82_32. MetaNetX MNXR103231.
- H+ + Cis-hexadec-9-enoyl-[acyl-carrier protein] (n-C16:1) + Phosphate => Acyl carrier protein + Hexadecanoyl-phosphate (n-C16:1) in the cytosol. Acyl-(acyl carrier protein):phosphate acyltransferase (C16:1), encoded by k141_182_68. MetaNetX MNXR95399.
- H2O + Hexadecanoyl-phosphate (n-C16:1) => 2 H+ + Hexadecenoate (n-C16:1) + Phosphate in the cytosol. Acylphosphatase (C16:1), no gene assigned. MetaNetX MNXR95880.
- 2-Acyl-sn-glycero-3-phosphoethanolamine (n-C16:1) + ATP + Hexadecenoate (n-C16:1) => AMP + Phosphatidylethanolamine (dihexadec-9enoyl, n-C16:1) + Diphosphate in the cytosol. 2-acyl-glycerophospho-ethanolamine acyltransferase (n-C16:1), encoded by k141_29_8 or k141_82_99. MetaNetX MNXR94761.
- 2-Acyl-sn-glycero-3-phosphoglycerol (n-C16:1) + ATP + Hexadecenoate (n-C16:1) => AMP + Phosphatidylglycerol (dihexadec-9-enoyl, n-C16:1) + Diphosphate in the cytosol. 2-acyl-glycerophospho-glycerol acyltransferase (n-C16:1), encoded by k141_29_8 or k141_82_99. MetaNetX MNXR94775.
- 1,2-Diacyl-sn-glycerol (didodecanoyl, n-C12:0) + ATP => ADP + H+ + 1,2-didodecanoyl-sn-glycerol 3-phosphate in the cytosol. Diacylglycerol kinase (n-C12:0), no gene assigned. MetaNetX MNXR97091.
- CTP + H+ + 1,2-didodecanoyl-sn-glycerol 3-phosphate => CDP-1,2-didodecanoylglycerol + Diphosphate in the cytosol. CDP-diacylglycerol synthetase (n-C12:0) (EC 2.7.7.41), encoded by k141_188_5 or k141_55_11. MetaNetX MNXR97154.
- CDP-1,2-didodecanoylglycerol + Glycerol 3-phosphate => CMP + H+ + Phosphatidylglycerophosphate (didodecanoyl, n-C12:0) in the cytosol. Phosphatidylglycerol synthase (n-C12:0) (EC 2.7.8.5), no gene assigned. MetaNetX MNXR102589.
- H2O + Phosphatidylglycerophosphate (didodecanoyl, n-C12:0) => Phosphatidylglycerol (didodecanoyl, n-C12:0) + Phosphate in the cytosol. Phosphatidylglycerol phosphate phosphatase (n-C14:0) (EC 3.1.3.27), encoded by k141_125_20 or k141_142_1. MetaNetX MNXR102560.
- CDP-1,2-didodecanoylglycerol + L-Serine => CMP + H+ + Phosphatidylserine (didodecanoyl, n-C12:0) in the cytosol. Phosphatidylserine syntase (n-C12:0) (EC 2.7.8.8), encoded by k141_82_31. MetaNetX MNXR103266.
- H+ + Phosphatidylserine (didodecanoyl, n-C12:0) => CO2 + Phosphatidylethanolamine (didodecanoyl, n-C12:0) in the cytosol. Phosphatidylserine decarboxylase (n-C12:0) (EC 4.1.1.65), encoded by k141_82_32. MetaNetX MNXR103229.
- 1,2-Diacyl-sn-glycerol (ditetradecanoyl, n-C14:0) + ATP => ADP + H+ + 1,2-ditetradecanoyl-sn-glycerol 3-phosphate in the cytosol. Diacylglycerol kinase (n-C14:0), no gene assigned. MetaNetX MNXR97092.
- CTP + H+ + 1,2-ditetradecanoyl-sn-glycerol 3-phosphate => CDP-1,2-ditetradecanoylglycerol + Diphosphate in the cytosol. CDP-diacylglycerol synthetase (n-C14:0) (EC 2.7.7.41), encoded by k141_188_5 or k141_55_11. MetaNetX MNXR97155.
- CDP-1,2-ditetradecanoylglycerol + Glycerol 3-phosphate => CMP + H+ + Phosphatidylglycerophosphate (ditetradecanoyl, n-C14:0) in the cytosol. Phosphatidylglycerol synthase (n-C14:0), no gene assigned. MetaNetX MNXR102590.
- H2O + Phosphatidylglycerophosphate (ditetradecanoyl, n-C14:0) => Phosphatidylglycerol (ditetradecanoyl, n-C14:0) + Phosphate in the cytosol. Phosphatidylglycerol phosphate phosphatase (n-C14:0), encoded by k141_125_20 or k141_142_1. MetaNetX MNXR102561.
- 1,2-Diacyl-sn-glycerol (ditetradec-7-enoyl, n-C14:1) + ATP => ADP + H+ + 1,2-ditetradec-7-enoyl-sn-glycerol 3-phosphate in the cytosol. Diacylglycerol kinase (n-C14:1), no gene assigned. MetaNetX MNXR97093.
- 1,2-Diacyl-sn-glycerol (dihexadecanoyl, n-C16:0) + ATP => ADP + H+ + 1,2-dihexadecanoyl-sn-glycerol 3-phosphate in the cytosol. Diacylglycerol kinase (n-C16:0) (EC 2.7.1.107), no gene assigned. MetaNetX MNXR97094.
- CTP + H+ + 1,2-dihexadecanoyl-sn-glycerol 3-phosphate => CDP-1,2-dihexadecanoylglycerol + Diphosphate in the cytosol. CDP-diacylglycerol synthetase (n-C16:0) (EC 2.7.7.41), encoded by k141_188_5 or k141_55_11. MetaNetX MNXR97157.
- CDP-1,2-dihexadecanoylglycerol + Glycerol 3-phosphate => CMP + H+ + Phosphatidylglycerophosphate (dihexadecanoyl, n-C16:0) in the cytosol. Phosphatidylglycerol synthase (n-C16:0) (EC 2.7.8.5), encoded by k141_125_22. MetaNetX MNXR102592.
- H2O + Phosphatidylglycerophosphate (dihexadecanoyl, n-C16:0) => Phosphatidylglycerol (dihexadecanoyl, n-C16:0) + Phosphate in the cytosol. Phosphatidylglycerol phosphate phosphatase (n-C16:0) (EC 3.1.3.27), encoded by k141_125_20 or k141_142_1. MetaNetX MNXR102563.
- 1,2-Diacyl-sn-glycerol (dihexadec-9-enoyl, n-C16:1) + ATP => ADP + H+ + 1,2-dihexadec-9-enoyl-sn-glycerol 3-phosphate in the cytosol. Diacylglycerol kinase (n-C16:1), no gene assigned. MetaNetX MNXR97097.
- CTP + H+ + 1,2-dihexadec-9-enoyl-sn-glycerol 3-phosphate => CDP-1,2-dihexadec-9-enoylglycerol + Diphosphate in the cytosol. CDP-diacylglycerol synthetase (n-C16:1) (EC 2.7.7.41), encoded by k141_188_5 or k141_55_11. MetaNetX MNXR97159.
- CDP-1,2-dihexadec-9-enoylglycerol + Glycerol 3-phosphate => CMP + H+ + Phosphatidylglycerophosphate (dihexadec-9-enoyl, n-C16:1) in the cytosol. Phosphatidylglycerol synthase (n-C16:1) (EC 2.7.8.5), no gene assigned. MetaNetX MNXR102594.
- H2O + Phosphatidylglycerophosphate (dihexadec-9-enoyl, n-C16:1) => Phosphatidylglycerol (dihexadec-9-enoyl, n-C16:1) + Phosphate in the cytosol. Phosphatidylglycerol phosphate phosphatase (n-C16:1) (EC 3.1.3.27), encoded by k141_125_20 or k141_142_1. MetaNetX MNXR102565.
- CDP-1,2-dihexadec-9-enoylglycerol + L-Serine => CMP + H+ + Phosphatidylserine (dihexadec-9-enoyl, n-C16:1) in the cytosol. Phosphatidylserine syntase (n-C16:1) (EC 2.7.8.8), encoded by k141_82_31. MetaNetX MNXR103270.
- H+ + Phosphatidylserine (dihexadec-9-enoyl, n-C16:1) => CO2 + Phosphatidylethanolamine (dihexadec-9enoyl, n-C16:1) in the cytosol. Phosphatidylserine decarboxylase (n-C16:1) (EC 4.1.1.65), encoded by k141_82_32. MetaNetX MNXR103233.
- 1,2-Diacyl-sn-glycerol (dioctadecanoyl, n-C18:0) + ATP => ADP + H+ + 1,2-dioctadecanoyl-sn-glycerol 3-phosphate in the cytosol. Diacylglycerol kinase (n-C18:0), no gene assigned. MetaNetX MNXR97098.
- CTP + H+ + 1,2-dioctadecanoyl-sn-glycerol 3-phosphate => CDP-1,2-dioctadecanoylglycerol + Diphosphate in the cytosol. CDP-diacylglycerol synthetase (n-C18:0) (EC 2.7.7.41), encoded by k141_188_5 or k141_55_11. MetaNetX MNXR97160.
- CDP-1,2-dioctadecanoylglycerol + Glycerol 3-phosphate => CMP + H+ + Phosphatidylglycerophosphate (dioctadecanoyl, n-C18:0) in the cytosol. Phosphatidylglycerol synthase (n-C18:0) (EC 2.7.8.5), no gene assigned. MetaNetX MNXR102595.
- H2O + Phosphatidylglycerophosphate (dioctadecanoyl, n-C18:0) => Phosphatidylglycerol (dioctadecanoyl, n-C18:0) + Phosphate in the cytosol. Phosphatidylglycerol phosphate phosphatase (n-C18:0) (EC 3.1.3.27), encoded by k141_125_20 or k141_142_1. MetaNetX MNXR102566.
- 1,2-Diacyl-sn-glycerol (dioctadec-11-enoyl, n-C18:1) + ATP => ADP + H+ + 1,2-dioctadec-11-enoyl-sn-glycerol 3-phosphate in the cytosol. Diacylglycerol kinase (n-C18:1), no gene assigned. MetaNetX MNXR97100.
- CTP + H+ + 1,2-dioctadec-11-enoyl-sn-glycerol 3-phosphate => CDP-1,2-dioctadec-11-enoylglycerol + Diphosphate in the cytosol. CDP-diacylglycerol synthetase (n-C18:1) (EC 2.7.7.41), encoded by k141_188_5 or k141_55_11. MetaNetX MNXR97161.
- CDP-1,2-dioctadec-11-enoylglycerol + Glycerol 3-phosphate => CMP + H+ + Phosphatidylglycerophosphate (dioctadec-11-enoyl, n-C18:1) in the cytosol. Phosphatidylglycerol synthase (n-C18:1) (EC 2.7.8.5), no gene assigned. MetaNetX MNXR102596.
- H2O + Phosphatidylglycerophosphate (dioctadec-11-enoyl, n-C18:1) => Phosphatidylglycerol (dioctadec-11-enoyl, n-C18:1) + Phosphate in the cytosol. Phosphatidylglycerol phosphate phosphatase (n-C18:1) (EC 3.1.3.27), encoded by k141_125_20 or k141_142_1. MetaNetX MNXR102567.
- Dihydroxyacetone phosphate + H+ + NADH <=> Glycerol 3-phosphate + NAD+ in the cytosol. Glycerol 3 phosphate dehydrogenase  NAD (EC 1.1.1.8, 1.1.1.94), encoded by k141_104_50. Rhea 11092, 11093; KEGG R00842; MetaNetX MNXR99876.
- Dodecanoyl-ACP (n-C12:0ACP) + Glycerol 3-phosphate => 1-dodecanoyl-sn-glycerol 3-phosphate + Acyl carrier protein in the cytosol. Glycerol-3-phosphate acyltransferase (C12:0) (EC 2.3.1.15), encoded by k141_182_68. MetaNetX MNXR99854.
- 1-dodecanoyl-sn-glycerol 3-phosphate + Dodecanoyl-ACP (n-C12:0ACP) => Acyl carrier protein + 1,2-didodecanoyl-sn-glycerol 3-phosphate in the cytosol. 1-tetradecanoyl-sn-glycerol 3-phosphate O-acyltransferase (n-C12:0) (EC 2.3.1.51), encoded by k141_148_10. MetaNetX MNXR95558.
- Glycerol 3-phosphate + Cis-tetradec-7-enoyl-[acyl-carrier protein] (n-C14:1) => 1-tetradec-7-enoyl-sn-glycerol 3-phosphate + Acyl carrier protein in the cytosol. Glycerol-3-phosphate acyltransferase (C14:1) (EC 2.3.1.15), encoded by k141_182_68. MetaNetX MNXR99856.
- Glycerol 3-phosphate + Cis-hexadec-9-enoyl-[acyl-carrier protein] (n-C16:1) => 1-hexadec-9-enoyl-sn-glycerol 3-phosphate + Acyl carrier protein in the cytosol. Glycerol-3-phosphate acyltransferase (C16:1) (EC 2.3.1.15), encoded by k141_182_68. MetaNetX MNXR99859.
- 1-hexadec-9-enoyl-sn-glycerol 3-phosphate + Cis-hexadec-9-enoyl-[acyl-carrier protein] (n-C16:1) => Acyl carrier protein + 1,2-dihexadec-9-enoyl-sn-glycerol 3-phosphate in the cytosol. 1-hexadec-7-enoyl-sn-glycerol 3-phosphate O-acyltransferase (n-C16:1) (EC 2.3.1.51), encoded by k141_148_10. MetaNetX MNXR95564.
- 2-Acyl-sn-glycero-3-phosphoethanolamine (n-C12:0) + H2O => Dodecanoate (n-C12:0) + Sn-Glycero-3-phosphoethanolamine + H+ in the cytosol. Lysophospholipase L2 (2-acylglycerophosphoethanolamine, n-C12:0), no gene assigned. MetaNetX MNXR101183.
- Sn-Glycero-3-phosphoethanolamine + H2O => Ethanolamine + Glycerol 3-phosphate + H+ in the cytosol. Glycerophosphodiester phosphodiesterase (Glycerophosphoethanolamine) (EC 3.1.4.2, 3.1.4.46), encoded by k141_186_31 or k141_26_12 or k141_91_6. Rhea 29319, 29320; KEGG R01470; MetaNetX MNXR100411.
- 2-Acyl-sn-glycero-3-phosphoethanolamine (n-C14:1) + H2O => Sn-Glycero-3-phosphoethanolamine + H+ + Tetradecenoate (n-C14:1) in the cytosol. Lysophospholipase L2 (2-acylglycerophosphoethanolamine, n-C14:1), no gene assigned. MetaNetX MNXR101185.
- 2-Acyl-sn-glycero-3-phosphoethanolamine (n-C14:1) + ATP + Tetradecenoate (n-C14:1) => AMP + Phosphatidylethanolamine (ditetradec-7-enoyl, n-C14:1) + Diphosphate in the cytosol. 2-acyl-glycerophospho-ethanolamine acyltransferase (n-C14:1), encoded by k141_29_8 or k141_82_99. MetaNetX MNXR94759.
- 2-Acyl-sn-glycero-3-phosphoglycerol (n-C14:1) + ATP + Tetradecenoate (n-C14:1) => AMP + Phosphatidylglycerol (ditetradec-7-enoyl, n-C14:1) + Diphosphate in the cytosol. 2-acyl-glycerophospho-glycerol acyltransferase (n-C14:1), encoded by k141_29_8 or k141_82_99. MetaNetX MNXR94773.
- 2-Acyl-sn-glycero-3-phosphoethanolamine (n-C16:1) + H2O => Sn-Glycero-3-phosphoethanolamine + H+ + Hexadecenoate (n-C16:1) in the cytosol. Lysophospholipase L2 (2-acylglycerophosphoethanolamine, n-C16:1), no gene assigned. MetaNetX MNXR101187.
- 2-Acyl-sn-glycero-3-phosphoglycerol (n-C14:1) + H2O => Glycerophosphoglycerol + H+ + Tetradecenoate (n-C14:1) in the cytosol. Lysophospholipase L2 (2-acylglycerophosphoglycerol, n-C14:1), no gene assigned. MetaNetX MNXR101192.
- Glycerophosphoglycerol + H2O => Glycerol 3-phosphate + Glycerol + H+ in the cytosol. Glycerophosphodiester phosphodiesterase (Glycerophosphoglycerol) (EC 3.1.4.46), encoded by k141_186_31 or k141_91_6. MetaNetX MNXR100413.
- H2O + Phosphatidylglycerophosphate (didodecanoyl, n-C12:0) => Phosphatidylglycerol (didodecanoyl, n-C12:0) + Phosphate in the periplasm. Phosphatidylglycerol phosphate phosphatase (periplasm, n-C14:0) (EC 3.1.3.27), encoded by k141_125_20 or k141_142_1. MetaNetX MNXR102560.
- 2 Phosphatidylglycerol (didodecanoyl, n-C12:0) <=> Cardiolipin (tetradodecanoyl, n-C12:0) + Glycerol in the periplasm. Cardiolipin synthase (periplasmic, n-C12:0), encoded by k141_117_135 or k141_35_12. MetaNetX MNXR96781.
- Cardiolipin (tetradodecanoyl, n-C12:0) + H2O => H+ + 1,2-didodecanoyl-sn-glycerol 3-phosphate + Phosphatidylglycerol (didodecanoyl, n-C12:0) in the periplasm. Cardiolipin hydrolase (periplasm, n-C12:0), no gene assigned. MetaNetX MNXR96774.
- H2O + 1,2-didodecanoyl-sn-glycerol 3-phosphate => 1,2-Diacyl-sn-glycerol (didodecanoyl, n-C12:0) + Phosphate in the periplasm. Phosphatidate phosphatase (periplasmic, n-C12:0), no gene assigned. MetaNetX MNXR102347.
- H2O + Phosphatidylglycerol (didodecanoyl, n-C12:0) => 2-Acyl-sn-glycero-3-phosphoglycerol (n-C12:0) + Dodecanoate (n-C12:0) + H+ in the periplasm. Phospholipase A1 (phosphatidylglycerol, n-C12:0) (periplasm), no gene assigned. MetaNetX MNXR102981.
- 2 Phosphatidylglycerol (ditetradecanoyl, n-C14:0) <=> Cardiolipin (tetratetradecanoyl, n-C14:0) + Glycerol in the periplasm. Cardiolipin synthase (periplasmic, n-C14:0), encoded by k141_117_135 or k141_35_12. MetaNetX MNXR96782.
- Cardiolipin (tetratetradecanoyl, n-C14:0) + H2O => H+ + 1,2-ditetradecanoyl-sn-glycerol 3-phosphate + Phosphatidylglycerol (ditetradecanoyl, n-C14:0) in the periplasm. Cardiolipin hydrolase (periplasm, n-C14:0), no gene assigned. MetaNetX MNXR96775.
- H2O + 1,2-ditetradecanoyl-sn-glycerol 3-phosphate => 1,2-Diacyl-sn-glycerol (ditetradecanoyl, n-C14:0) + Phosphate in the periplasm. Phosphatidate phosphatase (periplasmic, n-C14:0), no gene assigned. MetaNetX MNXR102348.
- 2 Phosphatidylglycerol (ditetradec-7-enoyl, n-C14:1) <=> Cardiolipin (tetratetradec-7-enoyl, n-C14:1) + Glycerol in the periplasm. Cardiolipin synthase (periplasmic, n-C14:1), encoded by k141_117_135 or k141_35_12. MetaNetX MNXR96783.
- Cardiolipin (tetratetradec-7-enoyl, n-C14:1) + H2O => H+ + 1,2-ditetradec-7-enoyl-sn-glycerol 3-phosphate + Phosphatidylglycerol (ditetradec-7-enoyl, n-C14:1) in the periplasm. Cardiolipin hydrolase (periplasm, n-C14:1), no gene assigned. MetaNetX MNXR96776.
- H2O + 1,2-ditetradec-7-enoyl-sn-glycerol 3-phosphate => 1,2-Diacyl-sn-glycerol (ditetradec-7-enoyl, n-C14:1) + Phosphate in the periplasm. Phosphatidate phosphatase (periplasmic, n-C14:1), no gene assigned. MetaNetX MNXR102349.
- H2O + Phosphatidylglycerol (ditetradec-7-enoyl, n-C14:1) => 2-Acyl-sn-glycero-3-phosphoglycerol (n-C14:1) + H+ + Tetradecenoate (n-C14:1) in the periplasm. Phospholipase A1 (phosphatidylglycerol, n-C14:1) (periplasm), no gene assigned. MetaNetX MNXR102983.
- 2 Phosphatidylglycerol (dihexadecanoyl, n-C16:0) <=> Cardiolipin (tetrahexadecanoyl, n-C16:0) + Glycerol in the periplasm. Cardiolipin synthase (periplasmic, n-C16:0), encoded by k141_117_135 or k141_35_12. MetaNetX MNXR96784.
- Cardiolipin (tetrahexadecanoyl, n-C16:0) + H2O => H+ + 1,2-dihexadecanoyl-sn-glycerol 3-phosphate + Phosphatidylglycerol (dihexadecanoyl, n-C16:0) in the periplasm. Cardiolipin hydrolase (periplasm, n-C16:0), no gene assigned. MetaNetX MNXR96777.
- H2O + 1,2-dihexadecanoyl-sn-glycerol 3-phosphate => 1,2-Diacyl-sn-glycerol (dihexadecanoyl, n-C16:0) + Phosphate in the periplasm. Phosphatidate phosphatase (periplasmic, n-C16:0) (EC 3.1.3.4), no gene assigned. MetaNetX MNXR102350.
- H2O + Phosphatidylglycerol (dihexadecanoyl, n-C16:0) => 2-Acyl-sn-glycero-3-phosphoglycerol (n-C16:0) + H+ + Hexadecanoate (n-C16:0) in the periplasm. Phospholipase A1 (phosphatidylglycerol, n-C16:0) (periplasm), no gene assigned. MetaNetX MNXR102984.
- 2 Phosphatidylglycerol (dihexadec-9-enoyl, n-C16:1) <=> Cardiolipin (tetrahexadec-9-enoyl, n-C16:1) + Glycerol in the periplasm. Cardiolipin synthase (periplasmic, n-C16:1), encoded by k141_117_135 or k141_35_12. MetaNetX MNXR96786.
- Cardiolipin (tetrahexadec-9-enoyl, n-C16:1) + H2O => H+ + 1,2-dihexadec-9-enoyl-sn-glycerol 3-phosphate + Phosphatidylglycerol (dihexadec-9-enoyl, n-C16:1) in the periplasm. Cardiolipin hydrolase (periplasm, n-C16:1), no gene assigned. MetaNetX MNXR96778.
- H2O + 1,2-dihexadec-9-enoyl-sn-glycerol 3-phosphate => 1,2-Diacyl-sn-glycerol (dihexadec-9-enoyl, n-C16:1) + Phosphate in the periplasm. Phosphatidate phosphatase (periplasmic, n-C16:1), no gene assigned. MetaNetX MNXR102353.
- H2O + Phosphatidylglycerol (dihexadec-9-enoyl, n-C16:1) => 2-Acyl-sn-glycero-3-phosphoglycerol (n-C16:1) + H+ + Hexadecenoate (n-C16:1) in the periplasm. Phospholipase A1 (phosphatidylglycerol, n-C16:1) (periplasm), no gene assigned. MetaNetX MNXR102985.
- 2 Phosphatidylglycerol (dioctadecanoyl, n-C18:0) <=> Cardiolipin (tetraoctadecanoyl, n-C18:0) + Glycerol in the periplasm. Cardiolipin synthase (periplasmic, n-C18:0), encoded by k141_117_135 or k141_35_12. MetaNetX MNXR96787.
- Cardiolipin (tetraoctadecanoyl, n-C18:0) + H2O => H+ + 1,2-dioctadecanoyl-sn-glycerol 3-phosphate + Phosphatidylglycerol (dioctadecanoyl, n-C18:0) in the periplasm. Cardiolipin hydrolase (periplasm, n-C18:0), no gene assigned. MetaNetX MNXR96779.
- H2O + 1,2-dioctadecanoyl-sn-glycerol 3-phosphate => 1,2-Diacyl-sn-glycerol (dioctadecanoyl, n-C18:0) + Phosphate in the periplasm. Phosphatidate phosphatase (periplasmic, n-C18:0), no gene assigned. MetaNetX MNXR102354.
- 2 Phosphatidylglycerol (dioctadec-11-enoyl, n-C18:1) <=> Cardiolipin (tetraoctadec-11-enoyl, n-C18:1) + Glycerol in the periplasm. Cardiolipin synthase (periplasmic, n-C18:1), encoded by k141_117_135 or k141_35_12. MetaNetX MNXR96788.
- Cardiolipin (tetraoctadec-11-enoyl, n-C18:1) + H2O => H+ + 1,2-dioctadec-11-enoyl-sn-glycerol 3-phosphate + Phosphatidylglycerol (dioctadec-11-enoyl, n-C18:1) in the periplasm. Cardiolipin hydrolase (periplasm, n-C18:1), no gene assigned. MetaNetX MNXR96780.
- H2O + 1,2-dioctadec-11-enoyl-sn-glycerol 3-phosphate => 1,2-Diacyl-sn-glycerol (dioctadec-11-enoyl, n-C18:1) + Phosphate in the periplasm. Phosphatidate phosphatase (periplasmic, n-C18:1), no gene assigned. MetaNetX MNXR102356.
- H2O + Phosphatidylglycerol (dioctadec-11-enoyl, n-C18:1) => 2-Acyl-sn-glycero-3-phosphoglycerol (n-C18:1) + H+ + Octadecenoate (n-C18:1) in the periplasm. Phospholipase A1 (phosphatidylglycerol, n-C18:1) (periplasm), no gene assigned. MetaNetX MNXR102987.
- H2O + Phosphatidylglycerophosphate (ditetradecanoyl, n-C14:0) => Phosphatidylglycerol (ditetradecanoyl, n-C14:0) + Phosphate in the periplasm. Phosphatidylglycerol phosphate phosphatase (periplasm, n-C14:0), encoded by k141_125_20 or k141_142_1. MetaNetX MNXR102561.
- H2O + Phosphatidylglycerophosphate (ditetradec-7-enoyl, n-C14:1) => Phosphatidylglycerol (ditetradec-7-enoyl, n-C14:1) + Phosphate in the periplasm. Phosphatidylglycerol phosphate phosphatase (periplasm, n-C14:1), encoded by k141_125_20 or k141_142_1. MetaNetX MNXR102562.
- H2O + Phosphatidylglycerophosphate (dihexadecanoyl, n-C16:0) => Phosphatidylglycerol (dihexadecanoyl, n-C16:0) + Phosphate in the periplasm. Phosphatidylglycerol phosphate phosphatase (periplasm, n-C16:0) (EC 3.1.3.27), encoded by k141_125_20 or k141_142_1. MetaNetX MNXR102563.
- H2O + Phosphatidylglycerophosphate (dihexadec-9-enoyl, n-C16:1) => Phosphatidylglycerol (dihexadec-9-enoyl, n-C16:1) + Phosphate in the periplasm. Phosphatidylglycerol phosphate phosphatase (periplasm, n-C16:1) (EC 3.1.3.27), encoded by k141_125_20 or k141_142_1. MetaNetX MNXR102565.
- H2O + Phosphatidylglycerophosphate (dioctadecanoyl, n-C18:0) => Phosphatidylglycerol (dioctadecanoyl, n-C18:0) + Phosphate in the periplasm. Phosphatidylglycerol phosphate phosphatase (periplasm, n-C18:0) (EC 3.1.3.27), encoded by k141_125_20 or k141_142_1. MetaNetX MNXR102566.
- H2O + Phosphatidylglycerophosphate (dioctadec-11-enoyl, n-C18:1) => Phosphatidylglycerol (dioctadec-11-enoyl, n-C18:1) + Phosphate in the periplasm. Phosphatidylglycerol phosphate phosphatase (periplasm, n-C18:1) (EC 3.1.3.27), encoded by k141_125_20 or k141_142_1. MetaNetX MNXR102567.
- H2O + Phosphatidylethanolamine (didodecanoyl, n-C12:0) => 2-Acyl-sn-glycero-3-phosphoethanolamine (n-C12:0) + Dodecanoate (n-C12:0) + H+ in the periplasm. Phospholipase A1 (phosphatidylethanolamine, n-C12:0) (periplasm), no gene assigned. MetaNetX MNXR102974.
- H2O + Phosphatidylethanolamine (ditetradecanoyl, n-C14:0) => 2-Acyl-sn-glycero-3-phosphoethanolamine (n-C14:0) + H+ + Tetradecanoate (n-C14:0) in the periplasm. Phospholipase A1 (phosphatidylethanolamine, n-C14:0) (periplasm), no gene assigned. MetaNetX MNXR102975.
- H2O + Phosphatidylethanolamine (ditetradec-7-enoyl, n-C14:1) => 2-Acyl-sn-glycero-3-phosphoethanolamine (n-C14:1) + H+ + Tetradecenoate (n-C14:1) in the periplasm. Phospholipase A1 (phosphatidylethanolamine, n-C14:1) (periplasm), no gene assigned. MetaNetX MNXR102976.
- H2O + Phosphatidylethanolamine (dihexadec-9enoyl, n-C16:1) => 2-Acyl-sn-glycero-3-phosphoethanolamine (n-C16:1) + H+ + Hexadecenoate (n-C16:1) in the periplasm. Phospholipase A1 (phosphatidylethanolamine, n-C16:1) (periplasm), no gene assigned. MetaNetX MNXR102978.
- H2O + Phosphatidylethanolamine (dioctadecanoyl, n-C18:0) => 2-Acyl-sn-glycero-3-phosphoethanolamine (n-C18:0) + H+ + Octadecanoate (n-C18:0) in the periplasm. Phospholipase A1 (phosphatidylethanolamine, n-C18:0) (periplasm) (EC 3.1.1.32), no gene assigned. MetaNetX MNXR102979.
- H2O + Phosphatidylethanolamine (dioctadec-11-enoyl, n-C18:1) => 2-Acyl-sn-glycero-3-phosphoethanolamine (n-C18:1) + H+ + Octadecenoate (n-C18:1) in the periplasm. Phospholipase A1 (phosphatidylethanolamine, n-C18:1) (periplasm), no gene assigned. MetaNetX MNXR102980.

Genes: k141_29_8, k141_82_99, k141_182_68, k141_148_10, k141_117_135, k141_35_12, k141_188_5, k141_55_11, k141_104_50, k141_186_31, k141_26_12, k141_91_6, k141_125_20, k141_142_1, k141_125_22, k141_82_32, k141_82_31

Subsystem: Glycerophospholipid metabolism